bin23.fa_assembly.RAST.mdl (vicru93/Community-scale-metabolic-modelling-in-AD): Galactose metabolism
Organism: an organism or community that the file does not name
20 reactions and 32 genes.
The model file names no subsystems; reactions are grouped by the subsystem or pathway that their identifiers have in BiGG, VMH, KEGG or MetaCyc, so a group may be only a fragment of its pathway.

- UTP + D-Tagatose 6-phosphate -> UDP + H+ + D-Tagatose 1,6-biphosphate in the cytosol. UTP:D-Tagatose 6-phosphate 1-phosphotransferase (EC 2.7.1.11), encoded by bin23.fa_assembly.RAST.CDS.1441_mRNA and bin23.fa_assembly.RAST.CDS.1441.
- ATP + D-Tagatose 6-phosphate <-> ADP + H+ + D-Tagatose 1,6-biphosphate in the cytosol. ATP:D-tagatose-6-phosphate 1-phosphotransferase (EC 2.7.1.144, 2.7.1.11, 2.7.1.56), encoded by bin23.fa_assembly.RAST.CDS.1441_mRNA and bin23.fa_assembly.RAST.CDS.1441.
- ITP + D-Tagatose 6-phosphate <-> H+ + IDP + D-Tagatose 1,6-biphosphate in the cytosol. ITP:D-Tagatose 6-phosphate 1-phosphotransferase (EC 2.7.1.11), encoded by bin23.fa_assembly.RAST.CDS.1441_mRNA and bin23.fa_assembly.RAST.CDS.1441.
- H2O + Galactinol <-> Galactose + L-Inositol in the cytosol. 3-O-alpha-D-Galactosyl-1D-myo-inositol galactohydrolase (EC 3.2.1.22), encoded by bin23.fa_assembly.RAST.CDS.1010 and bin23.fa_assembly.RAST.CDS.179 and bin23.fa_assembly.RAST.CDS.1601 and bin23.fa_assembly.RAST.CDS.1765_mRNA and bin23.fa_assembly.RAST.CDS.1831_mRNA and bin23.fa_assembly.RAST.CDS.1010_mRNA and bin23.fa_assembly.RAST.CDS.1831 and bin23.fa_assembly.RAST.CDS.179_mRNA and bin23.fa_assembly.RAST.CDS.2818 and bin23.fa_assembly.RAST.CDS.1765 and bin23.fa_assembly.RAST.CDS.2818_mRNA and bin23.fa_assembly.RAST.CDS.1601_mRNA.
- H2O + Epimelibiose <-> Galactose + D-Mannose in the cytosol. Epimelibiose galactohydrolase (EC 3.2.1.22), encoded by bin23.fa_assembly.RAST.CDS.1010 and bin23.fa_assembly.RAST.CDS.179 and bin23.fa_assembly.RAST.CDS.1601 and bin23.fa_assembly.RAST.CDS.1765_mRNA and bin23.fa_assembly.RAST.CDS.1831_mRNA and bin23.fa_assembly.RAST.CDS.1010_mRNA and bin23.fa_assembly.RAST.CDS.1831 and bin23.fa_assembly.RAST.CDS.179_mRNA and bin23.fa_assembly.RAST.CDS.2818 and bin23.fa_assembly.RAST.CDS.1765 and bin23.fa_assembly.RAST.CDS.2818_mRNA and bin23.fa_assembly.RAST.CDS.1601_mRNA.
- H2O + Melibiose <-> D-Glucose + Galactose in the cytosol. melibiose galactohydrolase (EC 3.2.1.22), encoded by bin23.fa_assembly.RAST.CDS.1010 and bin23.fa_assembly.RAST.CDS.179 and bin23.fa_assembly.RAST.CDS.1601 and bin23.fa_assembly.RAST.CDS.1765_mRNA and bin23.fa_assembly.RAST.CDS.1831_mRNA and bin23.fa_assembly.RAST.CDS.1010_mRNA and bin23.fa_assembly.RAST.CDS.1831 and bin23.fa_assembly.RAST.CDS.179_mRNA and bin23.fa_assembly.RAST.CDS.2818 and bin23.fa_assembly.RAST.CDS.1765 and bin23.fa_assembly.RAST.CDS.2818_mRNA and bin23.fa_assembly.RAST.CDS.1601_mRNA.
- H2O + Galactosylglycerol <-> Glycerol + Galactose in the cytosol. Galactosylglycerol galactohydrolase (EC 3.2.1.22), encoded by bin23.fa_assembly.RAST.CDS.1010 and bin23.fa_assembly.RAST.CDS.179 and bin23.fa_assembly.RAST.CDS.1601 and bin23.fa_assembly.RAST.CDS.1765_mRNA and bin23.fa_assembly.RAST.CDS.1831_mRNA and bin23.fa_assembly.RAST.CDS.1010_mRNA and bin23.fa_assembly.RAST.CDS.1831 and bin23.fa_assembly.RAST.CDS.179_mRNA and bin23.fa_assembly.RAST.CDS.2818 and bin23.fa_assembly.RAST.CDS.1765 and bin23.fa_assembly.RAST.CDS.2818_mRNA and bin23.fa_assembly.RAST.CDS.1601_mRNA.
- ATP + Galactose -> ADP + H+ + D-Galactose 1-phosphate in the cytosol. ATP:D-galactose 1-phosphotransferase (EC 2.7.1.6), encoded by bin23.fa_assembly.RAST.CDS.2465 and bin23.fa_assembly.RAST.CDS.2465_mRNA.
- UTP + D-Galactose 1-phosphate -> PPi + UDP-galactose in the cytosol. UTP:alpha-D-galactose-1-phosphate uridylyltransferase (EC 2.7.7.10), encoded by bin23.fa_assembly.RAST.CDS.1746_mRNA and bin23.fa_assembly.RAST.CDS.1746.
- UDP-glucose <-> UDP-galactose in the cytosol. UDPglucose 4-epimerase (EC 5.1.3.2), encoded by bin23.fa_assembly.RAST.CDS.303_mRNA and bin23.fa_assembly.RAST.CDS.303 and bin23.fa_assembly.RAST.CDS.2781_mRNA and bin23.fa_assembly.RAST.CDS.2781.
- UDP-glucose + D-Galactose 1-phosphate <-> UDP-galactose + Glucose-1-phosphate in the cytosol. UDPglucose:alpha-D-galactose-1-phosphate uridylyltransferase (EC 2.7.7.12), encoded by bin23.fa_assembly.RAST.CDS.1746_mRNA and bin23.fa_assembly.RAST.CDS.1746.
- ATP + alpha-D-Galactose <-> ADP + H+ + D-Galactose 1-phosphate in the cytosol. ATP:D-galactose 1-phosphotransferase (EC 2.7.1.6), encoded by bin23.fa_assembly.RAST.CDS.2465 and bin23.fa_assembly.RAST.CDS.2465_mRNA.
- H2O + Melibiitol <-> Galactose + Sorbitol in the cytosol. Melibiitol galactohydrolase (EC 3.2.1.22), encoded by bin23.fa_assembly.RAST.CDS.1010 and bin23.fa_assembly.RAST.CDS.179 and bin23.fa_assembly.RAST.CDS.1601 and bin23.fa_assembly.RAST.CDS.1765_mRNA and bin23.fa_assembly.RAST.CDS.1831_mRNA and bin23.fa_assembly.RAST.CDS.1010_mRNA and bin23.fa_assembly.RAST.CDS.1831 and bin23.fa_assembly.RAST.CDS.179_mRNA and bin23.fa_assembly.RAST.CDS.2818 and bin23.fa_assembly.RAST.CDS.1765 and bin23.fa_assembly.RAST.CDS.2818_mRNA and bin23.fa_assembly.RAST.CDS.1601_mRNA.
- Galactose <-> alpha-D-Galactose in the cytosol. D-galactose 1-epimerase, encoded by bin23.fa_assembly.RAST.CDS.1486 and bin23.fa_assembly.RAST.CDS.1486_mRNA.
- H2O + LACT <-> Galactose + ALPHA-D-GLUCOSE in the cytosol. Lactose galactohydrolase (EC 3.2.1.108, 3.2.1.23), encoded by bin23.fa_assembly.RAST.CDS.1368_mRNA and bin23.fa_assembly.RAST.CDS.940_mRNA and bin23.fa_assembly.RAST.CDS.940 and bin23.fa_assembly.RAST.CDS.1833_mRNA and bin23.fa_assembly.RAST.CDS.1833 and bin23.fa_assembly.RAST.CDS.1368.
- CTP + D-Tagatose 6-phosphate -> H+ + CDP + D-Tagatose 1,6-biphosphate in the cytosol. CTP:D-Tagatose 6-phosphate 1-phosphotransferase (EC 2.7.1.11), encoded by bin23.fa_assembly.RAST.CDS.1441_mRNA and bin23.fa_assembly.RAST.CDS.1441.
- H2O + N-Acetyl-D-galactosamine 6-phosphate <-> Acetate + D-Galactosamine 6-phosphate in the cytosol. N-Acetyl-D-galactosamine 6-phosphate amidohydrolase (EC 3.5.1.25), encoded by bin23.fa_assembly.RAST.CDS.919_mRNA and bin23.fa_assembly.RAST.CDS.919.
- H2O + Stachyose -> Galactose + Melitose in the cytosol. a-galactosidase (stachyose) (EC 3.2.1.22), encoded by bin23.fa_assembly.RAST.CDS.1010 and bin23.fa_assembly.RAST.CDS.179 and bin23.fa_assembly.RAST.CDS.1601 and bin23.fa_assembly.RAST.CDS.1765_mRNA and bin23.fa_assembly.RAST.CDS.1831_mRNA and bin23.fa_assembly.RAST.CDS.1010_mRNA and bin23.fa_assembly.RAST.CDS.1831 and bin23.fa_assembly.RAST.CDS.179_mRNA and bin23.fa_assembly.RAST.CDS.2818 and bin23.fa_assembly.RAST.CDS.1765 and bin23.fa_assembly.RAST.CDS.2818_mRNA and bin23.fa_assembly.RAST.CDS.1601_mRNA.
- H2O + Melitose -> Sucrose + Galactose in the cytosol. Raffinose galactohydrolase (EC 3.2.1.22), encoded by bin23.fa_assembly.RAST.CDS.1010 and bin23.fa_assembly.RAST.CDS.179 and bin23.fa_assembly.RAST.CDS.1601 and bin23.fa_assembly.RAST.CDS.1765_mRNA and bin23.fa_assembly.RAST.CDS.1831_mRNA and bin23.fa_assembly.RAST.CDS.1010_mRNA and bin23.fa_assembly.RAST.CDS.1831 and bin23.fa_assembly.RAST.CDS.179_mRNA and bin23.fa_assembly.RAST.CDS.2818 and bin23.fa_assembly.RAST.CDS.1765 and bin23.fa_assembly.RAST.CDS.2818_mRNA and bin23.fa_assembly.RAST.CDS.1601_mRNA.
- H2O + Manninotriose -> Galactose + Melibiose in the cytosol. rxn03838 (EC 3.2.1.22), encoded by bin23.fa_assembly.RAST.CDS.1010 and bin23.fa_assembly.RAST.CDS.179 and bin23.fa_assembly.RAST.CDS.1601 and bin23.fa_assembly.RAST.CDS.1765_mRNA and bin23.fa_assembly.RAST.CDS.1831_mRNA and bin23.fa_assembly.RAST.CDS.1010_mRNA and bin23.fa_assembly.RAST.CDS.1831 and bin23.fa_assembly.RAST.CDS.179_mRNA and bin23.fa_assembly.RAST.CDS.2818 and bin23.fa_assembly.RAST.CDS.1765 and bin23.fa_assembly.RAST.CDS.2818_mRNA and bin23.fa_assembly.RAST.CDS.1601_mRNA.

Genes: bin23.fa_assembly.RAST.CDS.1441_mRNA, bin23.fa_assembly.RAST.CDS.1441, bin23.fa_assembly.RAST.CDS.1010, bin23.fa_assembly.RAST.CDS.179, bin23.fa_assembly.RAST.CDS.1601, bin23.fa_assembly.RAST.CDS.1765_mRNA, bin23.fa_assembly.RAST.CDS.1831_mRNA, bin23.fa_assembly.RAST.CDS.1010_mRNA, bin23.fa_assembly.RAST.CDS.1831, bin23.fa_assembly.RAST.CDS.179_mRNA, bin23.fa_assembly.RAST.CDS.2818, bin23.fa_assembly.RAST.CDS.1765, bin23.fa_assembly.RAST.CDS.2818_mRNA, bin23.fa_assembly.RAST.CDS.1601_mRNA, bin23.fa_assembly.RAST.CDS.303_mRNA, bin23.fa_assembly.RAST.CDS.303, bin23.fa_assembly.RAST.CDS.2781_mRNA, bin23.fa_assembly.RAST.CDS.2781, bin23.fa_assembly.RAST.CDS.1746_mRNA, bin23.fa_assembly.RAST.CDS.1746, bin23.fa_assembly.RAST.CDS.919_mRNA, bin23.fa_assembly.RAST.CDS.919, bin23.fa_assembly.RAST.CDS.2465, bin23.fa_assembly.RAST.CDS.2465_mRNA, bin23.fa_assembly.RAST.CDS.1486, bin23.fa_assembly.RAST.CDS.1486_mRNA, bin23.fa_assembly.RAST.CDS.1368_mRNA, bin23.fa_assembly.RAST.CDS.940_mRNA, bin23.fa_assembly.RAST.CDS.940, bin23.fa_assembly.RAST.CDS.1833_mRNA, bin23.fa_assembly.RAST.CDS.1833, bin23.fa_assembly.RAST.CDS.1368